Cholesterol metabolism in Carnobacterium maltaromaticum
Subsystem of Carnobacterium_maltaromaticum_A42_bc86_testmultiplegenomes (TheMEMOLab/SalmonMicrobialGenomeAtlas_SMGA), a genome-scale metabolic model of Carnobacterium maltaromaticum. It holds 4 reactions and 4 genes.

reaction | equation | compartment | EC | gene rule | PMID
DMATT: Dimethylallyltranstransferase | Dimethylallyl diphosphate + Isopentenyl diphosphate -> Geranyl diphosphate + Diphosphate | cytosol | 2.5.1.1 | - | -
GRTT: Geranyltranstransferase | Geranyl diphosphate + Isopentenyl diphosphate -> Farnesyl diphosphate + Diphosphate | cytosol | 2.5.1.10 | Carnobacterium_maltaromaticum_A42_bc86__testmultiplegenomes.RAST.CDS.2709 | -
FT: Farnesyltranstransferase (Trans, Trans, Cis-Geranylgeranyl Diphosphate-Generating) | Farnesyl diphosphate + Isopentenyl diphosphate -> Diphosphate + trans,trans,cis-Geranylgeranyl diphosphate | cytosol | 2.5.1.- | Carnobacterium_maltaromaticum_A42_bc86__testmultiplegenomes.RAST.CDS.2433 | -
r0488: (R)-Mevalonate:NADP+ Oxidoreductase (Coa Acylating) | Coenzyme A + (R)-mevalonate + 2 Nicotinamide adenine dinucleotide phosphate <-> 2 proton + Hydroxymethylglutaryl-CoA + 2 Nicotinamide adenine dinucleotide phosphate - reduced | cytosol | - | Carnobacterium_maltaromaticum_A42_bc86__testmultiplegenomes.RAST.CDS.4006 or Carnobacterium_maltaromaticum_A42_bc86__testmultiplegenomes.RAST.CDS.4005 | -

Genes: Carnobacterium_maltaromaticum_A42_bc86__testmultiplegenomes.RAST.CDS.2433, Carnobacterium_maltaromaticum_A42_bc86__testmultiplegenomes.RAST.CDS.2709, Carnobacterium_maltaromaticum_A42_bc86__testmultiplegenomes.RAST.CDS.4006, Carnobacterium_maltaromaticum_A42_bc86__testmultiplegenomes.RAST.CDS.4005